# Biosynthesis of secondary metabolites - Pseudomonas aeruginosa M18 (part 3 of 3)
KEGG pathway paf01110
Organism: Pseudomonas aeruginosa M18 (Prokaryotes > Bacteria > other Gammaproteobacteria > Pseudomonas)
Projected from a reference pathway through KEGG orthologs, so not all of it need apply to this organism.

[Further reactions]
  Links Triacylglycerol and 1,2-Diacyl-sn-glycerol. Triacylglycerol + H2O <=> 1,2-Diacyl-sn-glycerol + Fatty acid (R02250, EC 3.1.1.3). Catalysed by triacylglycerol lipase: lipA (PAM18_2101), lipC (PAM18_4923).
  CDP-diacylglycerol <=> Phosphatidylserine. CDP-diacylglycerol + L-Serine <=> CMP + Phosphatidylserine (R01800, EC 2.7.8.8). Catalysed by CDP-diacylglycerol---serine O-phosphatidyltransferase: pssA (PAM18_4800).
  Phosphatidylserine <=> Phosphatidylethanolamine. Phosphatidylserine <=> Phosphatidylethanolamine + CO2 (R02055, EC 4.1.1.65). Catalysed by phosphatidylserine decarboxylase: psd (PAM18_5068).
  Phosphatidate <=> CDP-diacylglycerol. CTP + Phosphatidate <=> Diphosphate + CDP-diacylglycerol (R01799, EC 2.7.7.41). Catalysed by phosphatidate cytidylyltransferase: cdsA (PAM18_1295), PAM18_2502.
  CDP-diacylglycerol <=> Phosphatidylcholine. CDP-diacylglycerol + Choline <=> CMP + Phosphatidylcholine (R05794, EC 2.7.8.24). Catalysed by phosphatidylcholine synthase: pcs (PAM18_1081).
  Phosphatidate <=> 1-Acyl-sn-glycerol 3-phosphate. Phosphatidate + CoA <=> 1-Acyl-sn-glycerol 3-phosphate + Acyl-CoA (R02241, EC 2.3.1.51). Catalysed by 1-acyl-sn-glycerol-3-phosphate acyltransferase: lptA (PAM18_0005).
  Phosphatidylcholine <=> 1,2-Diacyl-sn-glycerol. Phosphatidylcholine + H2O <=> 1,2-Diacyl-sn-glycerol + Choline phosphate (R01312, EC 3.1.4.3). Catalysed by phospholipase C: plcN (PAM18_1646), plcH (PAM18_4196).
  1,2-Diacyl-sn-glycerol <=> Phosphatidate. ATP + 1,2-Diacyl-sn-glycerol <=> ADP + Phosphatidate (R02240, EC 2.7.1.107). Catalysed by diacylglycerol kinase (ATP): dgkA (PAM18_1382).
  Phosphatidylethanolamine <=> 1,2-Diacyl-sn-glycerol. Phosphatidylethanolamine + H2O <=> 1,2-Diacyl-sn-glycerol + Ethanolamine phosphate (R02052, EC 3.1.4.3). Catalysed by phospholipase C: plcN, plcH.
  ADP <=> ATP. ATP + NDP <=> ADP + Nucleoside triphosphate (R00331, EC 2.7.4.6). Catalysed by nucleoside-diphosphate kinase: ndk (PAM18_1131).
  L-Glutamate 5-semialdehyde <=> L-Glutamyl 5-phosphate. L-Glutamate 5-semialdehyde + Orthophosphate + NADP+ <=> L-Glutamyl 5-phosphate + NADPH + H+ (R03313, EC 1.2.1.41). Catalysed by glutamate-5-semialdehyde dehydrogenase: proA (PAM18_0933).
  N-Acetyl-L-glutamate 5-semialdehyde <=> N-Acetyl-L-glutamate 5-phosphate. N-Acetyl-L-glutamate 5-semialdehyde + Orthophosphate + NADP+ <=> N-Acetyl-L-glutamate 5-phosphate + NADPH + H+ (R03443, EC 1.2.1.38). Catalysed by N-acetyl-gamma-glutamyl-phosphate reductase: argC (PAM18_0643).
  L-Ornithine <=> Putrescine. L-Ornithine <=> Putrescine + CO2 (R00670, EC 4.1.1.17). Catalysed by ornithine decarboxylase: speC (PAM18_4610).
  S-Adenosylmethioninamine + Putrescine <=> Spermidine. S-Adenosylmethioninamine + Putrescine <=> 5'-Methylthioadenosine + Spermidine (R01920, EC 2.5.1.16). Catalysed by spermidine synthase: speE (PAM18_3359), PAM18_4882.
  sn-Glycerol 3-phosphate <=> Glycerone phosphate. sn-Glycerol 3-phosphate + NAD+ <=> Glycerone phosphate + NADH + H+ (R00842, EC 1.1.1.94). Catalysed by glycerol-3-phosphate dehydrogenase (NAD(P)+): gpsA (PAM18_3433).
  sn-Glycerol 3-phosphate <=> Glycerone phosphate. sn-Glycerol 3-phosphate + NADP+ <=> Glycerone phosphate + NADPH + H+ (R00844, EC 1.1.1.94). Catalysed by glycerol-3-phosphate dehydrogenase (NAD(P)+): gpsA.
  sn-Glycerol 3-phosphate <=> Glycerone phosphate. sn-Glycerol 3-phosphate + FAD <=> Glycerone phosphate + FADH2 (R00848, EC 1.1.5.3). Catalysed by glycerol-3-phosphate dehydrogenase: glpD (PAM18_1401), PAM18_1935, PAM18_3642.
  sn-Glycerol 3-phosphate <=> 1-Acyl-sn-glycerol 3-phosphate. sn-Glycerol 3-phosphate + Acyl-CoA <=> 1-Acyl-sn-glycerol 3-phosphate + CoA (R00851, EC 2.3.1.15). Catalysed by glycerol-3-phosphate O-acyltransferase: plsB (PAM18_1273).
  sn-Glycerol 3-phosphate <=> 1-Acyl-sn-glycerol 3-phosphate. Acyl phosphate + sn-Glycerol 3-phosphate <=> 1-Acyl-sn-glycerol 3-phosphate + Orthophosphate (R12241, EC 2.3.1.275). Catalysed by acyl phosphate:glycerol-3-phosphate acyltransferase: PAM18_0582.
  D-Ribulose 5-phosphate <=> D-Xylulose 5-phosphate (R01529, EC 5.1.3.1). Catalysed by ribulose-phosphate 3-epimerase: rpe (PAM18_0608).
  2-Polyprenyl-6-methoxyphenol <=> 2-Polyprenyl-6-methoxy-1,4-benzoquinone. 2-Polyprenyl-6-methoxyphenol + Oxygen <=> 2-Polyprenyl-6-methoxy-1,4-benzoquinone + H2O (R08773, EC 1.14.13.-). Catalysed by 2-octaprenyl-6-methoxyphenol hydroxylase: ubiH.
  2-Polyprenyl-6-methoxy-1,4-benzoquinone <=> 2-Polyprenyl-3-methyl-6-methoxy-1,4-benzoquinone. 2-Polyprenyl-6-methoxy-1,4-benzoquinone + S-Adenosyl-L-methionine <=> 2-Polyprenyl-3-methyl-6-methoxy-1,4-benzoquinone + S-Adenosyl-L-homocysteine (R08774). Catalysed by demethylmenaquinone methyltransferase / 2-methoxy-6-polyprenyl-1,4-benzoquinol methylase: ubiE.
  2-Polyprenyl-3-methyl-6-methoxy-1,4-benzoquinone <=> 2-Polyprenyl-3-methyl-5-hydroxy-6-methoxy-1,4-benzoquinone. 2-Polyprenyl-3-methyl-6-methoxy-1,4-benzoquinone + Reduced acceptor + Oxygen <=> 2-Polyprenyl-3-methyl-5-hydroxy-6-methoxy-1,4-benzoquinone + Acceptor + H2O (R08775, EC 1.14.13.-). Catalysed by 3-demethoxyubiquinol 3-hydroxylase: PAM18_0636.
  D-Fructose 1,6-bisphosphate <=> Glycerone phosphate + D-Glyceraldehyde 3-phosphate (R01068, EC 4.1.2.13). Catalysed by fructose-bisphosphate aldolase, class II: fda (PAM18_0556).
  D-Glyceraldehyde 3-phosphate <=> Glycerone phosphate (R01015, EC 5.3.1.1). Catalysed by triosephosphate isomerase (TIM): tpiA (PAM18_4856).
  D-Glyceraldehyde 3-phosphate <=> 3-Phospho-D-glyceroyl phosphate. D-Glyceraldehyde 3-phosphate + Orthophosphate + NAD+ <=> 3-Phospho-D-glyceroyl phosphate + NADH + H+ (R01061, EC 1.2.1.12). Catalysed by glyceraldehyde 3-phosphate dehydrogenase (phosphorylating): gapA (PAM18_1777), PAM18_1959.
  D-Glyceraldehyde 3-phosphate + D-Fructose 6-phosphate <=> D-Erythrose 4-phosphate + D-Xylulose 5-phosphate. D-Fructose 6-phosphate + D-Glyceraldehyde 3-phosphate <=> D-Erythrose 4-phosphate + D-Xylulose 5-phosphate (R01067, EC 2.2.1.1). Catalysed by transketolase: tktA (PAM18_0549).
  D-Glyceraldehyde 3-phosphate + Sedoheptulose 7-phosphate <=> D-Xylulose 5-phosphate + D-Ribose 5-phosphate. Sedoheptulose 7-phosphate + D-Glyceraldehyde 3-phosphate <=> D-Ribose 5-phosphate + D-Xylulose 5-phosphate (R01641, EC 2.2.1.1). Catalysed by transketolase: tktA.
  D-Ribose 5-phosphate <=> 5-Phospho-alpha-D-ribose 1-diphosphate. ATP + D-Ribose 5-phosphate <=> AMP + 5-Phospho-alpha-D-ribose 1-diphosphate (R01049, EC 2.7.6.1). Catalysed by ribose-phosphate pyrophosphokinase: prs (PAM18_4767).
  D-Ribose 5-phosphate <=> D-Ribulose 5-phosphate (R01056, EC 5.3.1.6). Catalysed by ribose 5-phosphate isomerase A: rpiA (PAM18_0327).
  D-Glyceraldehyde 3-phosphate + Sedoheptulose 7-phosphate <=> D-Erythrose 4-phosphate + D-Fructose 6-phosphate. Sedoheptulose 7-phosphate + D-Glyceraldehyde 3-phosphate <=> D-Erythrose 4-phosphate + D-Fructose 6-phosphate (R08575, EC 2.2.1.2). Catalysed by transaldolase: tal (PAM18_2167).
  D-Fructose 6-phosphate <=> D-Fructose 1,6-bisphosphate. D-Fructose 1,6-bisphosphate + H2O <=> D-Fructose 6-phosphate + Orthophosphate (R00762, EC 3.1.3.11). Catalysed by fructose-1,6-bisphosphatase I: fbp (PAM18_5224).
  L-2-Aminoadipate <=> 2-Oxoadipate. L-2-Aminoadipate + 2-Oxoglutarate <=> 2-Oxoadipate + L-Glutamate (R01939, EC 2.6.1.39). Catalysed by 2-aminoadipate transaminase: PAM18_3392.
  2-Oxoadipate <=> Glutaryl-CoA. 2-Oxoadipate + CoA + NAD+ <=> Glutaryl-CoA + CO2 + NADH + H+ (R01933, EC 1.2.1.-). Catalysed by dihydrolipoyl dehydrogenase: lpdV, lpdG, lpd3; 2-oxoglutarate dehydrogenase E2 component (dihydrolipoamide succinyltransferase): sucB.
  Glutaryl-CoA <=> Crotonoyl-CoA. Glutaryl-CoA + Electron-transferring flavoprotein <=> Crotonoyl-CoA + Reduced electron-transferring flavoprotein + CO2 (R02488, EC 1.3.8.6). Catalysed by glutaryl-CoA dehydrogenase: gcdH (PAM18_0445).
  Indole <=> L-Tryptophan. L-Serine + Indole <=> L-Tryptophan + H2O (R00674, EC 4.2.1.20). Catalysed by tryptophan synthase alpha chain: trpA; tryptophan synthase beta chain: trpB.
  S-Adenosyl-L-methionine <=> S-Adenosylmethioninamine. S-Adenosyl-L-methionine + H+ <=> S-Adenosylmethioninamine + CO2 (R00178, EC 4.1.1.50). Catalysed by S-adenosylmethionine decarboxylase: speD (PAM18_0635), PAM18_4881.
  (2-Aminobenzoyl)acetate <=> 2-Hydroxylaminobenzoylacetate (R13729). Catalysed by 2-aminobenzoylacetate monooxygenase: pqsL (PAM18_0747).
  L-Arginine <=> L-Citrulline. L-Arginine + H2O <=> L-Citrulline + Ammonia (R00552, EC 3.5.3.6). Catalysed by arginine deiminase: arcA (PAM18_5288).
  L-Arginine <=> Agmatine. L-Arginine <=> Agmatine + CO2 (R00566, EC 4.1.1.19). Catalysed by arginine decarboxylase: PAM18_3226; arginine decarboxylase: speA (PAM18_4950).
  Agmatine <=> N-Carbamoylputrescine. Agmatine + H2O <=> N-Carbamoylputrescine + Ammonia (R01416, EC 3.5.3.12). Catalysed by agmatine deiminase: aguA (PAM18_0287).
  Isocitrate <=> Oxalosuccinate. Isocitrate + NADP+ <=> Oxalosuccinate + NADPH + H+ (R01899, EC 1.1.1.42). Catalysed by isocitrate dehydrogenase: idh (PAM18_2351), icd (PAM18_2352).
  Oxalosuccinate <=> 2-Oxoglutarate. Oxalosuccinate <=> 2-Oxoglutarate + CO2 (R00268, EC 1.1.1.42). Catalysed by isocitrate dehydrogenase: idh, icd.
  (S)-Malate <=> Oxaloacetate. (S)-Malate + Quinone <=> Oxaloacetate + Hydroquinone (R00361, EC 1.1.5.4). Catalysed by malate dehydrogenase (quinone): mqoA (PAM18_1513), mqoB (PAM18_4737).
  (S)-Malate <=> Fumarate. (S)-Malate <=> Fumarate + H2O (R01082, EC 4.2.1.2). Catalysed by fumarate hydratase, class I: PAM18_4423; fumarate hydratase, class II: fumC2 (PAM18_4186), fumC (PAM18_4561).
  D-Glucose 1-phosphate <=> alpha-D-Glucose 6-phosphate (R00959, EC 5.4.2.2). Catalysed by phosphomannomutase / phosphoglucomutase: algC.
  alpha-D-Glucose 6-phosphate <=> beta-D-Glucose 6-phosphate (R02739, EC 5.1.3.15, 5.3.1.9). Catalysed by glucose-6-phosphate 1-epimerase: PAM18_5542; glucose-6-phosphate isomerase: pgi (PAM18_4840).
  beta-D-Glucose 6-phosphate <=> D-Glucono-1,5-lactone 6-phosphate. beta-D-Glucose 6-phosphate + NADP+ <=> D-Glucono-1,5-lactone 6-phosphate + NADPH + H+ (R02736, EC 1.1.1.363, 1.1.1.49). Catalysed by glucose-6-phosphate 1-dehydrogenase: zwf (PAM18_1789), PAM18_5560.
  D-Glucono-1,5-lactone 6-phosphate <=> 6-Phospho-D-gluconate. D-Glucono-1,5-lactone 6-phosphate + H2O <=> 6-Phospho-D-gluconate (R02035, EC 3.1.1.31). Catalysed by 6-phosphogluconolactonase: pgl (PAM18_1790); 6-phosphogluconolactonase: PAM18_0733.
  beta-D-Glucose 6-phosphate <=> D-Glucono-1,5-lactone 6-phosphate. beta-D-Glucose 6-phosphate + NAD+ <=> D-Glucono-1,5-lactone 6-phosphate + NADH + H+ (R10907, EC 1.1.1.363). Catalysed by glucose-6-phosphate 1-dehydrogenase: zwf, PAM18_5560.
  alpha-D-Glucose 6-phosphate <=> beta-D-Fructose 6-phosphate (R02740, EC 5.3.1.9). Catalysed by glucose-6-phosphate isomerase: pgi.
  alpha-D-Glucose 6-phosphate <=> D-Fructose 6-phosphate (R13199, EC 5.3.1.9). Catalysed by glucose-6-phosphate isomerase: pgi.
  D-Glucose 1-phosphate <=> D-Glucose 6-phosphate (R08639, EC 5.4.2.2). Catalysed by phosphomannomutase / phosphoglucomutase: algC.
  D-Glucose 6-phosphate <=> D-Glucose. ATP + D-Glucose <=> ADP + D-Glucose 6-phosphate (R00299, EC 2.7.1.2). Catalysed by glucokinase: glk (PAM18_1779).
  D-Gluconic acid <=> 6-Phospho-D-gluconate. ATP + D-Gluconic acid <=> ADP + 6-Phospho-D-gluconate (R01737, EC 2.7.1.12). Catalysed by gluconokinase: PAM18_2720.
  D-Glucose <=> D-Glucono-1,5-lactone. D-Glucose + Ubiquinone <=> D-Glucono-1,5-lactone + Ubiquinol (R06620, EC 1.1.5.2). Catalysed by quinoprotein glucose dehydrogenase: gcd (PAM18_2750).
  D-Glucose 6-phosphate <=> D-Fructose 6-phosphate (R00771, EC 5.3.1.9). Catalysed by glucose-6-phosphate isomerase: pgi.
  1D-myo-Inositol 3-phosphate <=> myo-Inositol. 1D-myo-Inositol 3-phosphate + H2O <=> myo-Inositol + Orthophosphate (R01187, EC 3.1.3.25). Catalysed by myo-inositol-1(or 4)-monophosphatase: PAM18_1120.
  Starch <=> D-Glucose 1-phosphate. Starch + Orthophosphate <=> Amylose + D-Glucose 1-phosphate (R02111, EC 2.4.1.1). Catalysed by glycogen phosphorylase: glgP (PAM18_2895); 4-alpha-glucanotransferase: PAM18_2875.
  Starch <=> Maltose + Dextrin. Starch <=> Dextrin + Maltose (R02112, EC 3.2.1.1). Catalysed by maltose alpha-D-glucosyltransferase / alpha-amylase: PAM18_2886.
  Maltodextrin <=> Maltose. Maltodextrin + H2O <=> Maltose (R11262, EC 3.2.1.1). Catalysed by maltose alpha-D-glucosyltransferase / alpha-amylase: PAM18_2886.
  alpha,alpha-Trehalose <=> D-Glucose. alpha,alpha-Trehalose + H2O <=> 2 D-Glucose (R00010, EC 3.2.1.28). Catalysed by alpha,alpha-trehalase: treA (PAM18_2626).
  L-Homoserine <=> O-Succinyl-L-homoserine. Succinyl-CoA + L-Homoserine <=> CoA + O-Succinyl-L-homoserine (R01777, EC 2.3.1.46). Catalysed by homoserine O-acetyltransferase/O-succinyltransferase: metX (PAM18_0389).
  Succinate <=> Succinyl-CoA. ATP + Succinate + CoA <=> ADP + Orthophosphate + Succinyl-CoA (R00405, EC 6.2.1.5). Catalysed by succinyl-CoA synthetase alpha subunit: sucD (PAM18_3458); succinyl-CoA synthetase beta subunit: sucC (PAM18_3459).
  Succinate <=> Fumarate. Quinone + Succinate <=> Hydroquinone + Fumarate (R02164, EC 1.3.5.1). Catalysed by succinate dehydrogenase flavoprotein subunit: sdhA (PAM18_3464); succinate dehydrogenase iron-sulfur subunit: sdhB (PAM18_3463); succinate dehydrogenase cytochrome b subunit: sdhC (PAM18_3466); succinate dehydrogenase membrane anchor subunit: sdhD (PAM18_3465).
  L-Threonine <=> Glycine. L-Threonine <=> Glycine + Acetaldehyde (R00751, EC 4.1.2.48). Catalysed by threonine aldolase: PAM18_4137, ltaA (PAM18_5533).
  L-Threonine <=> 2-Oxobutanoate. L-Threonine <=> 2-Oxobutanoate + Ammonia (R00996, EC 4.3.1.19). Catalysed by threonine dehydratase: ilvA1, ilvA2, PAM18_4189.
  beta-Citronellol <=> (R)-(+)-Citronellal. beta-Citronellol + NAD+ <=> (R)-(+)-Citronellal + NADH + H+ (R10125, EC 1.1.1.-). Catalysed by citronellol/citronellal dehydrogenase: atuB (PAM18_2076); citronellol/citronellal dehydrogenase: atuG (PAM18_2071).
  Penicillin <=> 6-Aminopenicillanate. Penicillin + H2O <=> Carboxylate + 6-Aminopenicillanate (R02170, EC 3.5.1.11). Catalysed by penicillin G amidase: PAM18_0300, PAM18_3149.
  Fe-coproporphyrin III <=> Coproporphyrin III. Fe-coproporphyrin III + 2 H+ <=> Coproporphyrin III + Fe2+ (R11329, EC 4.99.1.9). Catalysed by protoporphyrin/coproporphyrin ferrochelatase: hemH.
  Aminofructose 6-phosphate <=> Iminoerythrose 4-phosphate. Aminofructose 6-phosphate + D-Ribose 5-phosphate <=> Iminoerythrose 4-phosphate + Sedoheptulose 7-phosphate (R06590, EC 2.2.1.1). Catalysed by transketolase: tktA.
  AMP <=> ADP. ATP + AMP <=> 2 ADP (R00127, EC 2.7.4.3). Catalysed by adenylate kinase: adk (PAM18_1260).
  IMP <=> 1-(5'-Phosphoribosyl)-5-formamido-4-imidazolecarboxamide. IMP + H2O <=> 1-(5'-Phosphoribosyl)-5-formamido-4-imidazolecarboxamide (R01127, EC 3.5.4.10). Catalysed by phosphoribosylaminoimidazolecarboxamide formyltransferase / IMP cyclohydrolase: purH (PAM18_4965).
  IMP <=> Xanthosine 5'-phosphate. IMP + NAD+ + H2O <=> Xanthosine 5'-phosphate + NADH + H+ (R01130, EC 1.1.1.205). Catalysed by IMP dehydrogenase: guaB (PAM18_1169).
  Xanthosine 5'-phosphate <=> Xanthine. Xanthosine 5'-phosphate + Diphosphate <=> Xanthine + 5-Phospho-alpha-D-ribose 1-diphosphate (R02142, EC 2.4.2.22, 2.4.2.8). Catalysed by hypoxanthine phosphoribosyltransferase: PAM18_4742; xanthine phosphoribosyltransferase: PAM18_5418.
  Xanthosine 5'-phosphate <=> Xanthosine. Xanthosine 5'-phosphate + H2O <=> Xanthosine + Orthophosphate (R02719, EC 3.1.3.5). Catalysed by 5'/3'-nucleotidase: surE (PAM18_1321).
  Xanthosine <=> Xanthine. Xanthosine + Orthophosphate <=> Xanthine + alpha-D-Ribose 1-phosphate (R02297, EC 2.4.2.1). Catalysed by purine/pyrimidine-nucleoside phosphorylase: PAM18_3474.
  L-Asparagine <=> L-Aspartate. L-Asparagine + H2O <=> L-Aspartate + Ammonia (R00485, EC 3.5.1.1, 3.5.1.38). Catalysed by L-asparaginase: ansA (PAM18_2787); glutamin-(asparagin-)ase: ansB.
  Sulfate <=> Adenylyl sulfate. ATP + Sulfate <=> Diphosphate + Adenylyl sulfate (R00529, EC 2.7.7.4). Catalysed by bifunctional enzyme CysN/CysC: cysN (PAM18_4533); sulfate adenylyltransferase subunit 2: cysD (PAM18_4534).
  L-Asparagine <=> L-Aspartate. ATP + L-Aspartate + L-Glutamine + H2O <=> AMP + Diphosphate + L-Asparagine + L-Glutamate (R00578, EC 6.3.5.4). Catalysed by asparagine synthase (glutamine-hydrolysing): phzH (PAM18_0053), PAM18_1506, PAM18_2959, PAM18_5109.
  N-Acetylornithine <=> L-Ornithine. N-Acetylornithine + H2O <=> Acetate + L-Ornithine (R00669, EC 3.5.1.16). Catalysed by acetylornithine deacetylase: argE (PAM18_5324), PAM18_5509.
  Ethanol <=> Acetaldehyde. Ethanol + NADP+ <=> Acetaldehyde + NADPH + H+ (R00746, EC 1.1.1.2). Catalysed by alcohol dehydrogenase (NADP+): PAM18_2765.
  Ethanol <=> Acetaldehyde. Ethanol + NAD+ <=> Acetaldehyde + NADH + H+ (R00754, EC 1.1.1.1). Catalysed by S-(hydroxymethyl)glutathione dehydrogenase / alcohol dehydrogenase: adhC (PAM18_1317); alcohol dehydrogenase, propanol-preferring: adhA (PAM18_5547); alcohol / (R,R)-butanediol / aldehyde dehydrogenase: PAM18_2923.
  5-Phosphoribosylamine <=> 5-Phospho-alpha-D-ribose 1-diphosphate. 5-Phosphoribosylamine + Diphosphate + L-Glutamate <=> L-Glutamine + 5-Phospho-alpha-D-ribose 1-diphosphate + H2O (R01072, EC 2.4.2.14). Catalysed by amidophosphoribosyltransferase: purF (PAM18_1855).
  L-Leucine <=> 4-Methyl-2-oxopentanoate. L-Leucine + H2O + NAD+ <=> 4-Methyl-2-oxopentanoate + Ammonia + NADH + H+ (R01088, EC 1.4.1.9). Catalysed by leucine dehydrogenase: ldh.
  L-Leucine <=> 4-Methyl-2-oxopentanoate. L-Leucine + 2-Oxoglutarate <=> 4-Methyl-2-oxopentanoate + L-Glutamate (R01090, EC 2.6.1.42). Catalysed by branched-chain amino acid aminotransferase: ilvE.
  Butanoyl-CoA <=> Crotonoyl-CoA. Butanoyl-CoA + NAD+ <=> Crotonoyl-CoA + NADH + H+ (R01171, EC 1.3.1.44). Catalysed by enoyl-[acyl-carrier protein] reductase / trans-2-enoyl-CoA reductase (NAD+): PAM18_2011.
  Butanoyl-CoA <=> Crotonoyl-CoA. Butanoyl-CoA + FAD <=> FADH2 + Crotonoyl-CoA (R01175, EC 1.3.8.1, 1.3.8.7). Catalysed by butyryl-CoA dehydrogenase: PAM18_2486; acyl-CoA dehydrogenase: PAM18_2488, PAM18_3513, PAM18_4160, PAM18_5091, PAM18_5107.
  beta-D-Glucose <=> beta-D-Glucose 6-phosphate. ATP + beta-D-Glucose <=> ADP + beta-D-Glucose 6-phosphate (R01600, EC 2.7.1.2). Catalysed by glucokinase: glk.
  Apo-[acyl-carrier protein] <=> Acyl-carrier protein. CoA + Apo-[acyl-carrier protein] <=> Adenosine 3',5'-bisphosphate + Acyl-carrier protein (R01625, EC 2.7.8.7). Catalysed by enterobactin synthetase component D / holo-[acyl-carrier protein] synthase: pcpS.
  alpha-D-Glucose <=> alpha-D-Glucose 6-phosphate. ATP + alpha-D-Glucose <=> ADP + alpha-D-Glucose 6-phosphate (R01786, EC 2.7.1.2). Catalysed by glucokinase: glk.
  (S)-3-Hydroxybutanoyl-CoA <=> Acetoacetyl-CoA. (S)-3-Hydroxybutanoyl-CoA + NAD+ <=> Acetoacetyl-CoA + NADH + H+ (R01975, EC 1.1.1.35). Catalysed by 3-hydroxyacyl-CoA dehydrogenase / enoyl-CoA hydratase / 3-hydroxybutyryl-CoA epimerase: PAM18_3309; 3-hydroxyacyl-CoA dehydrogenase / enoyl-CoA hydratase / 3-hydroxybutyryl-CoA epimerase / enoyl-CoA isomerase: fadB (PAM18_1946).
  N-Acetylornithine <=> N-Acetyl-L-glutamate 5-semialdehyde. N-Acetylornithine + 2-Oxoglutarate <=> N-Acetyl-L-glutamate 5-semialdehyde + L-Glutamate (R02283, EC 2.6.1.11). Catalysed by acetylornithine/N-succinyldiaminopimelate aminotransferase: PAM18_0530.
  Prunasin <=> Mandelonitrile. Prunasin + H2O <=> Mandelonitrile + D-Glucose (R02558, EC 3.2.1.21). Catalysed by beta-glucosidase: bglX.
  (R,R)-Butane-2,3-diol <=> (R)-Acetoin. (R,R)-Butane-2,3-diol + NAD+ <=> (R)-Acetoin + NADH + H+ (R02946, EC 1.1.1.4). Catalysed by (R,R)-butanediol dehydrogenase / meso-butanediol dehydrogenase / diacetyl reductase: PAM18_0784, PAM18_0843; meso-butanediol dehydrogenase / (S,S)-butanediol dehydrogenase / diacetyl reductase: PAM18_0789; alcohol / (R,R)-butanediol / aldehyde dehydrogenase: PAM18_2923.
  Prunasin <=> Amygdalin. Prunasin + D-Glucose <=> Amygdalin + H2O (R02985, EC 3.2.1.21). Catalysed by beta-glucosidase: bglX.
  (S)-3-Hydroxybutanoyl-CoA <=> Crotonoyl-CoA. (S)-3-Hydroxybutanoyl-CoA <=> Crotonoyl-CoA + H2O (R03026, EC 4.2.1.17). Catalysed by enoyl-CoA hydratase: PAM18_1394, PAM18_3418; 3-hydroxyacyl-CoA dehydrogenase / enoyl-CoA hydratase / 3-hydroxybutyryl-CoA epimerase: PAM18_3309; 3-hydroxyacyl-CoA dehydrogenase / enoyl-CoA hydratase / 3-hydroxybutyryl-CoA epimerase / enoyl-CoA isomerase: fadB.
  (S)-2-Methylbutanoyl-CoA <=> 2-Methylbut-2-enoyl-CoA. (S)-2-Methylbutanoyl-CoA + Acceptor <=> 2-Methylbut-2-enoyl-CoA + Reduced acceptor (R03172, EC 1.3.8.1, 1.3.8.7). Catalysed by butyryl-CoA dehydrogenase: PAM18_2486; acyl-CoA dehydrogenase: PAM18_2488, PAM18_3513, PAM18_4160, PAM18_5091, PAM18_5107.
  Links (S)-2-Methylbutanoyl-CoA and CoA. (S)-2-Methylbutanoyl-CoA + Enzyme N6-(dihydrolipoyl)lysine <=> CoA + [Dihydrolipoyllysine-residue (2-methylpropanoyl)transferase] S-(2-methylbutanoyl)dihydrolipoyllysine (R03174, EC 2.3.1.168). Catalysed by 2-oxoisovalerate dehydrogenase E2 component (dihydrolipoyl transacylase): PAM18_1550, bkdB (PAM18_2791).
  (S,S)-Butane-2,3-diol <=> (S)-Acetoin. (S,S)-Butane-2,3-diol + NAD+ <=> (S)-Acetoin + NADH + H+ (R03707, EC 1.1.1.76). Catalysed by meso-butanediol dehydrogenase / (S,S)-butanediol dehydrogenase / diacetyl reductase: PAM18_0789.
  5-Phosphoribosylamine <=> 5'-Phosphoribosylglycinamide. ATP + 5-Phosphoribosylamine + Glycine <=> ADP + Orthophosphate + 5'-Phosphoribosylglycinamide (R04144, EC 6.3.4.13). Catalysed by phosphoribosylamine---glycine ligase: purD (PAM18_4966).
  5'-Phosphoribosylglycinamide <=> 5'-Phosphoribosyl-N-formylglycinamide. 10-Formyltetrahydrofolate + 5'-Phosphoribosylglycinamide <=> Tetrahydrofolate + 5'-Phosphoribosyl-N-formylglycinamide (R04325, EC 2.1.2.2). Catalysed by phosphoribosylglycinamide formyltransferase 1: purN (PAM18_4094).
  5'-Phosphoribosyl-N-formylglycinamide <=> 2-(Formamido)-N1-(5'-phosphoribosyl)acetamidine. ATP + 5'-Phosphoribosyl-N-formylglycinamide + L-Glutamine + H2O <=> ADP + Orthophosphate + 2-(Formamido)-N1-(5'-phosphoribosyl)acetamidine + L-Glutamate (R04463, EC 6.3.5.3). Catalysed by phosphoribosylformylglycinamidine synthase: purL (PAM18_1181).
  2-(Formamido)-N1-(5'-phosphoribosyl)acetamidine <=> Aminoimidazole ribotide. ATP + 2-(Formamido)-N1-(5'-phosphoribosyl)acetamidine <=> ADP + Orthophosphate + Aminoimidazole ribotide (R04208, EC 6.3.3.1). Catalysed by phosphoribosylformylglycinamidine cyclo-ligase: purM (PAM18_4093).
  Aminoimidazole ribotide <=> 5-Carboxyamino-1-(5-phospho-D-ribosyl)imidazole. ATP + Aminoimidazole ribotide + HCO3- <=> ADP + Orthophosphate + 5-Carboxyamino-1-(5-phospho-D-ribosyl)imidazole (R07404, EC 6.3.4.18). Catalysed by 5-(carboxyamino)imidazole ribonucleotide synthase: purK (PAM18_5545).
  5-Carboxyamino-1-(5-phospho-D-ribosyl)imidazole <=> 1-(5-Phospho-D-ribosyl)-5-amino-4-imidazolecarboxylate (R07405, EC 5.4.99.18). Catalysed by 5-(carboxyamino)imidazole ribonucleotide mutase: purE (PAM18_5546).
  1-(5-Phospho-D-ribosyl)-5-amino-4-imidazolecarboxylate <=> 1-(5'-Phosphoribosyl)-5-amino-4-(N-succinocarboxamide)-imidazole. ATP + 1-(5-Phospho-D-ribosyl)-5-amino-4-imidazolecarboxylate + L-Aspartate <=> ADP + Orthophosphate + 1-(5'-Phosphoribosyl)-5-amino-4-(N-succinocarboxamide)-imidazole (R04591, EC 6.3.2.6). Catalysed by phosphoribosylaminoimidazole-succinocarboxamide synthase: purC (PAM18_4035).
  1-(5'-Phosphoribosyl)-5-amino-4-(N-succinocarboxamide)-imidazole <=> 1-(5'-Phosphoribosyl)-5-amino-4-imidazolecarboxamide. 1-(5'-Phosphoribosyl)-5-amino-4-(N-succinocarboxamide)-imidazole <=> Fumarate + 1-(5'-Phosphoribosyl)-5-amino-4-imidazolecarboxamide (R04559, EC 4.3.2.2). Catalysed by adenylosuccinate lyase: purB (PAM18_2346).
  1-(5'-Phosphoribosyl)-5-amino-4-imidazolecarboxamide <=> 1-(5'-Phosphoribosyl)-5-formamido-4-imidazolecarboxamide. 10-Formyltetrahydrofolate + 1-(5'-Phosphoribosyl)-5-amino-4-imidazolecarboxamide <=> Tetrahydrofolate + 1-(5'-Phosphoribosyl)-5-formamido-4-imidazolecarboxamide (R04560, EC 2.1.2.3). Catalysed by phosphoribosylaminoimidazolecarboxamide formyltransferase / IMP cyclohydrolase: purH.
  5'-Phosphoribosylglycinamide <=> 5'-Phosphoribosyl-N-formylglycinamide. Formate + ATP + 5'-Phosphoribosylglycinamide <=> ADP + Orthophosphate + 5'-Phosphoribosyl-N-formylglycinamide (R06974, EC 6.3.1.21). Catalysed by phosphoribosylglycinamide formyltransferase 2: purT (PAM18_1194).
  (2S,3S)-3-Hydroxy-2-methylbutanoyl-CoA <=> 2-Methylacetoacetyl-CoA. (2S,3S)-3-Hydroxy-2-methylbutanoyl-CoA + NAD+ <=> 2-Methylacetoacetyl-CoA + NADH + H+ (R04203, EC 1.1.1.35). Catalysed by 3-hydroxyacyl-CoA dehydrogenase / enoyl-CoA hydratase / 3-hydroxybutyryl-CoA epimerase: PAM18_3309; 3-hydroxyacyl-CoA dehydrogenase / enoyl-CoA hydratase / 3-hydroxybutyryl-CoA epimerase / enoyl-CoA isomerase: fadB.
  (2S,3S)-3-Hydroxy-2-methylbutanoyl-CoA <=> 2-Methylbut-2-enoyl-CoA. (2S,3S)-3-Hydroxy-2-methylbutanoyl-CoA <=> 2-Methylbut-2-enoyl-CoA + H2O (R04204, EC 4.2.1.17). Catalysed by enoyl-CoA hydratase: PAM18_1394, PAM18_3418; 3-hydroxyacyl-CoA dehydrogenase / enoyl-CoA hydratase / 3-hydroxybutyryl-CoA epimerase: PAM18_3309; 3-hydroxyacyl-CoA dehydrogenase / enoyl-CoA hydratase / 3-hydroxybutyryl-CoA epimerase / enoyl-CoA isomerase: fadB.
  2-Octaprenyl-6-methoxy-1,4-benzoquinone <=> 2-Octaprenyl-3-methyl-6-methoxy-1,4-benzoquinone. 2-Octaprenyl-6-methoxy-1,4-benzoquinone + S-Adenosyl-L-methionine <=> 2-Octaprenyl-3-methyl-6-methoxy-1,4-benzoquinone + S-Adenosyl-L-homocysteine (R04990). Catalysed by demethylmenaquinone methyltransferase / 2-methoxy-6-polyprenyl-1,4-benzoquinol methylase: ubiE.
  Ethanol <=> Acetaldehyde. Ethanol + 2 Ferricytochrome c <=> 2 Ferrocytochrome c + Acetaldehyde + 2 H+ (R05198, EC 1.1.2.8). Catalysed by alcohol dehydrogenase (cytochrome c): exaA (PAM18_3063).
  2-Octaprenyl-3-methyl-5-hydroxy-6-methoxy-1,4-benzoquinone <=> Ubiquinone-8. 2-Octaprenyl-3-methyl-5-hydroxy-6-methoxy-1,4-benzoquinone + S-Adenosyl-L-methionine <=> Ubiquinone-8 + S-Adenosyl-L-homocysteine (R05614, EC 2.1.1.64). Catalysed by 2-polyprenyl-6-hydroxyphenyl methylase / 3-demethylubiquinone-9 3-methyltransferase: ubiG.
  meso-2,3-Butanediol <=> (S)-Acetoin. meso-2,3-Butanediol + NAD+ <=> (S)-Acetoin + NADH + H+ (R10504, EC 1.1.1.-). Catalysed by (R,R)-butanediol dehydrogenase / meso-butanediol dehydrogenase / diacetyl reductase: PAM18_0784, PAM18_0843.
  meso-2,3-Butanediol <=> (R)-Acetoin. meso-2,3-Butanediol + NAD+ <=> (R)-Acetoin + NADH + H+ (R10505, EC 1.1.1.-). Catalysed by meso-butanediol dehydrogenase / (S,S)-butanediol dehydrogenase / diacetyl reductase: PAM18_0789.
  Dihydro-heme d1 <=> Heme d1. Dihydro-heme d1 + Acceptor <=> Heme d1 + Reduced acceptor (R12698). Catalysed by dihydro-heme d1 dehydrogenase: nirN (PAM18_0508).
  UDP-glucose <=> D-Glucose 1-phosphate. UTP + D-Glucose 1-phosphate <=> Diphosphate + UDP-glucose (R00289, EC 2.7.7.9). Catalysed by UTP--glucose-1-phosphate uridylyltransferase: galU (PAM18_3021).
  D-Fructose <=> D-Fructose 6-phosphate. ATP + D-Fructose <=> ADP + D-Fructose 6-phosphate (R00760, EC 2.7.1.4). Catalysed by fructokinase: mtlZ (PAM18_2697).
  (S)-3-Methyl-2-oxopentanoic acid + Enzyme N6-(lipoyl)lysine <=> [Dihydrolipoyllysine-residue (2-methylpropanoyl)transferase] S-(2-methylbutanoyl)dihydrolipoyllysine + CO2 (R04225, EC 1.2.4.4). Catalysed by 2-oxoisovalerate dehydrogenase E1 component subunit alpha: PAM18_1548, bkdA1 (PAM18_2793); 2-oxoisovalerate dehydrogenase E1 component subunit beta: PAM18_1549, bkdA2 (PAM18_2792).
  Enzyme N6-(dihydrolipoyl)lysine + NAD+ <=> Enzyme N6-(lipoyl)lysine + NADH + H+ (R07618, EC 1.8.1.4). Catalysed by dihydrolipoyl dehydrogenase: lpdV, lpdG, lpd3.
  (2E)-3-(4-Hydroxyphenyl)-2-isocyanoprop-2-enoate <=> Paerucumarin (R12884). Catalysed by paerucumarin biosynthesis protein PvcC: pvcC (PAM18_2784); paerucumarin biosynthesis protein PvcD: pvcD (PAM18_2783).

[Other genes on the map]
  glpE (PAM18_0590): thiosulfate sulfurtransferase [K02439; EC 2.8.1.1]
  plsX (PAM18_1992): putative glycerol-3-phosphate acyltransferase PlsX [K03621; EC 2.3.1.274]
  pvdA (PAM18_2655): L-ornithine N5-oxygenase [K10531; EC 1.14.13.195, 1.14.13.196]
  aguB (PAM18_0288): N-carbamoylputrescine amidohydrolase [K12251; EC 3.5.1.53]
  pvcB (PAM18_2785): pyoverdine biosynthesis protein PvcB [K22874; EC 1.14.20.9, 1.14.20.10]
  pvcA (PAM18_2786): pyoverdine biosynthesis protein PvcA [K22952; EC 4.1.99.24]
  PAM18_1029: Putative lipid carrier protein [K24843]

[Modules complete in this genome]
  Valine/isoleucine biosynthesis, pyruvate => valine / 2-oxobutanoate => isoleucine (M00019)
  Cysteine biosynthesis, serine => cysteine (M00021)
  Tryptophan biosynthesis, chorismate => tryptophan (M00023)
  Phenylalanine biosynthesis, chorismate => phenylpyruvate => phenylalanine (M00024)
  Riboflavin biosynthesis, plants and bacteria, GTP => riboflavin/FMN/FAD (M00125)
  Histidine biosynthesis, PRPP => histidine (M00026)
  Ubiquinone biosynthesis, prokaryotes, chorismate (+ polyprenyl-PP) => ubiquinol (M00117)
  Pantothenate biosynthesis, valine/L-aspartate => pantothenate (M00119)
  Threonine biosynthesis, aspartate => homoserine => threonine (M00018)
  Heme biosynthesis, plants and bacteria, glutamate => heme (M00121)
  Leucine biosynthesis, 2-oxoisovalerate => 2-oxoisocaproate (M00432)
  Siroheme biosynthesis, glutamyl-tRNA => siroheme (M00846)
  dTDP-L-Rha biosynthesis, Glc-1P => dTDP-L-Rha (M00793)
  Pyocyanine biosynthesis, chorismate => pyocyanine (M00835)
  Ubiquinone biosynthesis, O2-independent, prokaryotes, chorismate (+ polyprenyl-PP) => ubiquinol (M00989)
  PQS (Pseudomonas quinolone signal) biosynthesis, anthranilate (+ octanoyl-CoA) => HHQ => PQS (M01065)
  Paerucumarin biosynthesis, tyrosine => paerucumarin (M01068)
